One subsystem of Oleispira_sp_MAG_02_testmultiplegenomes (TheMEMOLab/SalmonMicrobialGenomeAtlas_SMGA), a genome-scale metabolic model of an organism or community that the file does not name: 3 reactions and 5 genes.
The model file names no subsystems; reactions are grouped by the subsystem or pathway that their identifiers have in BiGG, VMH, KEGG or MetaCyc, so a group may be only a fragment of its pathway.

- ATP + Glycerol -> H+ + ADP + Glycerol 3-phosphate in the cytosol. ATP glycerol 3 phosphotransferase (EC 2.7.1.30), encoded by Oleispira_sp._MAG_02__testmultiplegenomes.RAST.CDS.242 or Oleispira_sp._MAG_02__testmultiplegenomes.RAST.CDS.698.
- NAD+ + Glycerol <-> H+ + NADH + Dihydroxyacetone in the cytosol. glycerol NAD plus 2 oxidoreductase (EC 1.1.1.6), encoded by Oleispira_sp._MAG_02__testmultiplegenomes.RAST.CDS.2200.
- H2O + NAD+ + D-Glyceraldehyde -> 2 H+ + NADH + glyc_R in the cytosol. D Glyceraldehyde NAD plus oxidoreductase (EC 1.2.1.3), encoded by Oleispira_sp._MAG_02__testmultiplegenomes.RAST.CDS.966 or Oleispira_sp._MAG_02__testmultiplegenomes.RAST.CDS.1104.

Genes: Oleispira_sp._MAG_02__testmultiplegenomes.RAST.CDS.242, Oleispira_sp._MAG_02__testmultiplegenomes.RAST.CDS.698, Oleispira_sp._MAG_02__testmultiplegenomes.RAST.CDS.2200, Oleispira_sp._MAG_02__testmultiplegenomes.RAST.CDS.966, Oleispira_sp._MAG_02__testmultiplegenomes.RAST.CDS.1104

Subsystem: Glycerolipid metabolism